1841868.3 (emmamglass/ProbioticsAndWomensHealth): Fluorobenzoate degradation
Organism: Provencibacterium massiliense
5 reactions and 1 gene.
The model file names no subsystems; reactions are grouped by the subsystem or pathway that their identifiers have in BiGG, VMH, KEGG or MetaCyc, so a group may be only a fragment of its pathway.
Gene identifiers with a prefix, such as rsc:RCFBP_11860, appear to be sequence matches in KEGG and can belong to other species.

reaction | equation | compartment | EC | gene rule | PMID
rxn07898_c: 4-fluorobenzoate,NADH:oxygen oxidoreductase (1,2-hydroxylating) | 4-Fluorobenzoate + NADH + O2 + H+ <-> 4-Fluorocyclohexadiene-cis,cis-1,2-diol-1-carboxylate + NAD | cytosol | 1.14.12.10 | rsc:RCFBP_11860 | -
rxn07889_c: 2-fluorobenzoate,NADH:oxygen oxidoreductase (1,2-hydroxylating) | 2-Fluorobenzoate + NADH + O2 + H+ <-> 2-Fluorocyclohexadiene-cis,cis-1,2-diol-1-carboxylate + NAD | cytosol | 1.14.12.10 | rsc:RCFBP_11860 | -
rxn07896_c: 3-fluorobenzoate,NADH:oxygen oxidoreductase (1,2-hydroxylating) | 3-Fluorobenzoate + NADH + O2 + H+ <-> 3-Fluorocyclohexadiene-cis,cis-1,2-diol-1-carboxylate + NAD | cytosol | 1.14.12.10 | rsc:RCFBP_11860 | -
rxn07890_c: 2-fluorobenzoate,NADH:oxygen oxidoreductase (1,2-hydroxylating) | NADH + O2 + H+ + 2-Fluorobenzoate <-> 6-Fluorocyclohexadiene-cis,cis-1,2-diol-1-carboxylate + NAD | cytosol | 1.14.12.10 | rsc:RCFBP_11860 | -
rxn07897_c: 3-fluorobenzoate,NADH:oxygen oxidoreductase (1,2-hydroxylating) | NADH + O2 + H+ + 3-Fluorobenzoate <-> 5-Fluorocyclohexadiene-cis,cis-1,2-diol-1-carboxylate + NAD | cytosol | 1.14.12.10 | rsc:RCFBP_11860 | -